# Nitrogen metabolism - Prochlorococcus marinus MIT 9313
KEGG pathway pmt00910
Organism: Prochlorococcus marinus MIT 9313 (Prokaryotes > Bacteria > Cyanobacteriota > Prochlorococcus)
Derived from the reference map by orthology, which does not show that the pathway is active here.
Class: Metabolism > Energy metabolism

The biological process of the nitrogen cycle is a complex interplay among different microorganisms catalyzing different reactions, where nitrogen is found in various oxidation states ranging from +5 in nitrate to -3 in ammonia. The core nitrogen cycle involves four reduction pathways and two oxidation pathways. Nitrogen fixation is the process of reducing atmospheric molecular nitrogen to ammonia, a biologically useful reduced form incorporated into amino acids and other vital compounds. The ability of fixing atmospheric nitrogen by the nitrogenase enzyme complex is present in restricted prokaryotes (diazotrophs). The other reduction pathways are assimilatory nitrate reduction and dissimilatory nitrate reduction both for conversion to ammonia, and denitrification. Denitrification is a respiration in which nitrate or nitrite is reduced as a terminal electron acceptor under low oxygen or anoxic conditions, producing gaseous nitrogen compounds (N2, NO and N2O) to the atmosphere. The two oxidation pathways are nitrification and anaerobic ammonium oxidation (anammox). Nitrification is the oxidation of ammonia (NH3) with oxygen into nitrite followed by the oxidation of nitrite into nitrate. The first step is performed by ammonia-oxidizing microorganisms (e.g., Nitrosomonas and Nitrosococcus) and the second step by nitrite-oxidizing microorganisms (e.g., Nitrobacter). Anammox is a biochemical process of oxidizing ammonium (NH4+) into dinitrogen gas (N2) using nitrite as an electron acceptor. It occurs in the anammoxosome, a membrane bound compartment inside the cytoplasm, of anammox bacteria (e.g., Planctomycetes).

Reactions:
- Nitrite => Ammonia. Ammonia + 2 H2O + 6 Oxidized ferredoxin <=> Nitrite + 6 Reduced ferredoxin + 6 H+ (R00790, EC 1.7.7.1). Catalysed by ferredoxin-nitrite reductase: PMT_2239.
- Ammonia => L-Glutamine. ATP + L-Glutamate + Ammonia <=> ADP + Orthophosphate + L-Glutamine (R00253, EC 6.3.1.2). Catalysed by glutamine synthetase: PMT_0601.
- L-Glutamine => L-Glutamate. 2 L-Glutamate + 2 Oxidized ferredoxin <=> L-Glutamine + 2-Oxoglutarate + 2 Reduced ferredoxin + 2 H+ (R00021, EC 1.4.7.1). Catalysed by glutamate synthase (ferredoxin): PMT_1777.
- L-Glutamate <=> Ammonia. L-Glutamate + NADP+ + H2O <=> 2-Oxoglutarate + Ammonia + NADPH + H+ (R00248, EC 1.4.1.4). Catalysed by glutamate dehydrogenase (NADP+): PMT_0623.
- CO2 => HCO3-. HCO3- + H+ <=> CO2 + H2O (R10092, EC 4.2.1.1). Catalysed by carbonic anhydrase: PMT_1202.
